One subsystem of Clostridium_sp_M62 (aitorres2/Analysis-of-Metabolic-Interactions-in-a-Synthetic-Consortium-Including-Butyrogenic-Gut-Microbes), a genome-scale metabolic model of an organism or community that the file does not name: 20 reactions and 5 genes.

reaction | equation | compartment | EC | gene rule | PMID
Ethanol:NAD+ oxidoreductase | NAD + Ethanol <=> H+ + NADH + Acetaldehyde | cytosol | 1.1.1.1 | contig_16_146275_145247 | -
Glycerol:NAD+ oxidoreductase | NAD + Glycerol <=> H+ + NADH + D-Glyceraldehyde | cytosol | 1.1.1.1 | contig_16_146275_145247 or contig_16_248654_247806 or contig_16_252858_252055 | -
L-Leucine:2-oxoglutarate aminotransferase | 2-Oxoglutarate + L-Leucine <=> L-Glutamate + 4MOP | cytosol | 2.6.1.42 | contig_7_35674_34619 | -
L-Valine:2-oxoglutarate aminotransferase | 2-Oxoglutarate + L-Valine <=> L-Glutamate + 3-Methyl-2-oxobutanoate | cytosol | 2.6.1.42 | contig_7_35674_34619 | -
L-Isoleucine:2-oxoglutarate aminotransferase | 2-Oxoglutarate + L-Isoleucine <=> L-Glutamate + 3MOP | cytosol | 2.6.1.42 | contig_7_35674_34619 | -
Retinol:NAD+ oxidoreductase | NAD + Retinol <=> H+ + NADH + Retinal | cytosol | 1.1.1.1 | contig_16_146275_145247 | -
Propane-1,3-diol:NAD+ 1-oxidoreductase | H+ + NADH + Propanal <=> NAD + Optal | cytosol | 1.1.1.1 | contig_16_146275_145247 or contig_36_100739_99648 | -
Phenylethylalcohol:NAD+ oxidoreductase | NAD + 2-phenylethanol <=> H+ + NADH + alpha-Tolualdehyde | cytosol | 1.1.1.1 | contig_16_146275_145247 | -
4-Hydroxyphenylethanol:NAD+ oxidoreductase | NAD + Tyrosol <=> H+ + NADH + 4-Hydroxyphenylacetaldehyde | cytosol | 1.1.1.1 | contig_16_146275_145247 | -
rxn03282 | NAD + 5beta-Cholestane-3alpha,7alpha,26-triol <=> H+ + NADH + 3alpha,7alpha-Dihydroxy-5beta-cholestan-26-al | cytosol | 1.1.1.1 | contig_16_146275_145247 | -
3,4-Dihydroxyphenylethyleneglycol:NAD+ oxidoreductase | NAD + 3,4-Dihydroxyphenylethyleneglycol <=> H+ + NADH + 3,4-Dihydroxymandelaldehyde | cytosol | 1.1.1.1 | contig_16_146275_145247 | -
3-Methylbutanol:NAD(P) oxidoreductase | NAD + Isoamyl alcohol <=> H+ + NADH + 3-Methylbutanal | cytosol | 1.1.1.1 | contig_16_146275_145247 | -
1-hydroxymethylnaphthalene:NAD+ oxidoreductase | NAD + 1-Naphthalenemethanol <=> H+ + NADH + 1-Naphthaldehyde | cytosol | 1.1.1.1 | contig_16_146275_145247 | -
(2-naphthyl)methanol:NAD+ oxidoreductase | NAD + (2-Naphthyl)methanol <=> H+ + NADH + 2-Naphthaldehyde | cytosol | 1.1.1.1 | contig_16_146275_145247 | -
Trichloroethanol:NAD+ oxidoreductase | H+ + NADH + Chloral hydrate => H2O + NAD + Trichloroethanol | cytosol | 1.1.1.1 | contig_16_146275_145247 | -
alcophosphamide:NAD+ oxidoreductase | H+ + NADH + Aldophosphamide <=> NAD + Alcophosphamide | cytosol | 1.1.1.1 | contig_16_146275_145247 | -
2-phenyl-1,3-propanediol monocarbamate:NAD+ oxidoreductase | NAD + 2-Phenyl-1,3-propanediol monocarbamate <=> H+ + NADH + 3-Carbamoyl-2-phenylpropionaldehyde | cytosol | 1.1.1.1 | contig_16_146275_145247 | -
4-hydroxy-5-phenyltetrahydro-1,3-oxazin-2-one:NAD+ oxidoreductase | NAD + 4-Hydroxy-5-phenyltetrahydro-1,3-oxazin-2-one <=> H+ + NADH + 5-Phenyl-1,3-oxazinane-2,4-dione | cytosol | 1.1.1.1 | contig_16_146275_145247 | -
trans-3-Chloro-2-propene-1-ol:NAD+ oxidoreductase | NAD + trans-3-Chloro-2-propene-1-ol <=> H+ + NADH + 3-Chloroallyl aldehyde | cytosol | 1.1.1.1 | contig_16_146275_145247 | -
cis-3-Chloro-2-propene-1-ol:NAD+ oxidoreductase | NAD + cis-3-Chloro-2-propene-1-ol <=> H+ + NADH + cis-3-Chloroallyl aldehyde | cytosol | 1.1.1.1 | contig_16_146275_145247 | -

Subsystem: L-isoleucine degradation II